Pathway: Valine, leucine and isoleucine degradation - Cellulophaga lytica DSM 7489
KEGG pathway cly00280
Organism: Cellulophaga lytica DSM 7489 (Prokaryotes > Bacteria > Bacteroidota > Cellulophaga)
Projected from a reference pathway through KEGG orthologs, so not all of it need apply to this organism.
Class: Metabolism > Amino acid metabolism

Propanoyl-CoA metabolism, propanoyl-CoA => succinyl-CoA (module M00741, partly present)
(1) Propanoyl-CoA => (S)-Methylmalonyl-CoA. ATP + Propanoyl-CoA + HCO3- <=> ADP + Orthophosphate + (S)-Methylmalonyl-CoA (R01859, EC 6.4.1.3). Catalysed by propionyl-CoA carboxylase beta subunit: Celly_2421.
(2) (S)-Methylmalonyl-CoA <=> (R)-Methylmalonyl-CoA. (R)-Methylmalonyl-CoA <=> (S)-Methylmalonyl-CoA (R02765, EC 5.1.99.1). Catalysed by methylmalonyl-CoA/ethylmalonyl-CoA epimerase: Celly_1290.
(3) (R)-Methylmalonyl-CoA <=> Succinyl-CoA (R00833, EC 5.4.99.2). Catalysed by methylmalonyl-CoA mutase: Celly_0245, Celly_0246.

Further reactions
- L-Leucine <=> 4-Methyl-2-oxopentanoate. L-Leucine + 2-Oxoglutarate <=> 4-Methyl-2-oxopentanoate + L-Glutamate (R01090, EC 2.6.1.42). Catalysed by branched-chain amino acid aminotransferase: Celly_0337, Celly_3182.
- 4-Methyl-2-oxopentanoate + Thiamin diphosphate => 3-Methyl-1-hydroxybutyl-ThPP. 4-Methyl-2-oxopentanoate + Thiamin diphosphate <=> 3-Methyl-1-hydroxybutyl-ThPP + CO2 (R07601, EC 1.2.4.4). Catalysed by 2-oxoisovalerate dehydrogenase E1 component: Celly_2922.
- 3-Methyl-1-hydroxybutyl-ThPP + Enzyme N6-(lipoyl)lysine <=> [Dihydrolipoyllysine-residue (2-methylpropanoyl)transferase] S-(3-methylbutanoyl)dihydrolipoyllysine + Thiamin diphosphate (R07602, EC 1.2.4.4). Catalysed by 2-oxoisovalerate dehydrogenase E1 component: Celly_2922.
- Enzyme N6-(dihydrolipoyl)lysine => Enzyme N6-(lipoyl)lysine. Enzyme N6-(dihydrolipoyl)lysine + NAD+ <=> Enzyme N6-(lipoyl)lysine + NADH + H+ (R07618, EC 1.8.1.4). Catalysed by dihydrolipoyl dehydrogenase: Celly_0193, Celly_3023.
- 3-Methylcrotonyl-CoA => 3-Methylglutaconyl-CoA. ATP + 3-Methylcrotonyl-CoA + HCO3- <=> ADP + Orthophosphate + 3-Methylglutaconyl-CoA (R04138, EC 6.4.1.4). Catalysed by 3-methylcrotonyl-CoA carboxylase beta subunit: Celly_2700.
- (S)-3-Hydroxy-3-methylglutaryl-CoA => Acetoacetate. (S)-3-Hydroxy-3-methylglutaryl-CoA <=> Acetyl-CoA + Acetoacetate (R01360, EC 4.1.3.4). Catalysed by hydroxymethylglutaryl-CoA lyase: Celly_0121.
- 3-Methyl-2-oxobutanoic acid + Thiamin diphosphate => 2-Methyl-1-hydroxypropyl-ThPP. 3-Methyl-2-oxobutanoic acid + Thiamin diphosphate <=> 2-Methyl-1-hydroxypropyl-ThPP + CO2 (R07599, EC 1.2.4.4). Catalysed by 2-oxoisovalerate dehydrogenase E1 component: Celly_2922.
- 2-Methyl-1-hydroxypropyl-ThPP + Enzyme N6-(lipoyl)lysine <=> [Dihydrolipoyllysine-residue (2-methylpropanoyl)transferase] S-(2-methylpropanoyl)dihydrolipoyllysine + Thiamin diphosphate (R07600, EC 1.2.4.4). Catalysed by 2-oxoisovalerate dehydrogenase E1 component: Celly_2922.
- (S)-3-Methyl-2-oxopentanoic acid + Thiamin diphosphate => 2-Methyl-1-hydroxybutyl-ThPP. (S)-3-Methyl-2-oxopentanoic acid + Thiamin diphosphate <=> 2-Methyl-1-hydroxybutyl-ThPP + CO2 (R07603, EC 1.2.4.4). Catalysed by 2-oxoisovalerate dehydrogenase E1 component: Celly_2922.
- Enzyme N6-(lipoyl)lysine + 2-Methyl-1-hydroxybutyl-ThPP => [Dihydrolipoyllysine-residue (2-methylpropanoyl)transferase] S-(2-methylbutanoyl)dihydrolipoyllysine + Thiamin diphosphate. 2-Methyl-1-hydroxybutyl-ThPP + Enzyme N6-(lipoyl)lysine <=> [Dihydrolipoyllysine-residue (2-methylpropanoyl)transferase] S-(2-methylbutanoyl)dihydrolipoyllysine + Thiamin diphosphate (R07604, EC 1.2.4.4). Catalysed by 2-oxoisovalerate dehydrogenase E1 component: Celly_2922.
- 2-Methylacetoacetyl-CoA => Propanoyl-CoA + Acetyl-CoA. Propanoyl-CoA + Acetyl-CoA <=> CoA + 2-Methylacetoacetyl-CoA (R00927, EC 2.3.1.16). Catalysed by acetyl-CoA acyltransferase: Celly_2544.
- Acetyl-CoA <=> Acetoacetyl-CoA. 2 Acetyl-CoA <=> CoA + Acetoacetyl-CoA (R00238, EC 2.3.1.16, 2.3.1.9). Catalysed by acetyl-CoA C-acetyltransferase: Celly_2417; acetyl-CoA acyltransferase: Celly_2544.
- (S)-Methylmalonate semialdehyde => Methylmalonate. (S)-Methylmalonate semialdehyde + NAD+ + H2O <=> Methylmalonate + NADH + H+ (R03869, EC 1.2.1.3). Catalysed by aldehyde dehydrogenase (NAD+): Celly_1595.
- Acetoacetate <=> Acetoacetyl-CoA. Succinyl-CoA + Acetoacetate <=> Succinate + Acetoacetyl-CoA (R00410, EC 2.8.3.5). Catalysed by 3-oxoacid CoA-transferase subunit A: Celly_1412; 3-oxoacid CoA-transferase subunit B: Celly_1410.
- L-Valine <=> 3-Methyl-2-oxobutanoic acid. L-Valine + 2-Oxoglutarate <=> 3-Methyl-2-oxobutanoic acid + L-Glutamate (R01214, EC 2.6.1.42). Catalysed by branched-chain amino acid aminotransferase: Celly_0337, Celly_3182.
- L-Isoleucine <=> (S)-3-Methyl-2-oxopentanoic acid. L-Isoleucine + 2-Oxoglutarate <=> (S)-3-Methyl-2-oxopentanoic acid + L-Glutamate (R02199, EC 2.6.1.42). Catalysed by branched-chain amino acid aminotransferase: Celly_0337, Celly_3182.
